Glutathione metabolism in Lactiplantibacillus plantarum
Subsystem of Lactobacillus plantarum strain RI-408 (Tjmoutinho/Lactobacillus), a genome-scale metabolic model of Lactiplantibacillus plantarum. It holds 5 reactions and 6 genes.
The model file names no subsystems; reactions are grouped by the subsystem or pathway that their identifiers have in BiGG, VMH, KEGG or MetaCyc, so a group may be only a fragment of its pathway.

1. L-cysteinylglycine dipeptidase (rxn00650_c), EC 3.4.11.1, 3.4.11.2, 3.4.11.23
   H2O + Cys-Gly ⇌ Glycine + L-Cysteine  (cytosol)
   Genes: 1590_._366_._peg_._2531 or 1590_._366_._peg_._2223

2. gamma-L-Glutamyl-L-cysteine:glycine ligase (ADP-forming) (rxn00351_c), EC 6.3.2.3
   ATP + Glycine + gamma-Glutamylcysteine → ADP + Phosphate + GSH + H+  (cytosol)
   Genes: 1590_._366_._peg_._710

3. Glutathione:hydrogen-peroxide oxidoreductase (rxn00205_c), EC 1.11.1.9
   H2O2 + 2 GSH → 2 H2O + Oxidized glutathione  (cytosol)
   Genes: 1590_._366_._peg_._2554 or 1590_._366_._peg_._2554

4. Thiosulfate:thiol sulfurtransferase (rxn06060_c), EC 2.8.1.3
   2 GSH + H2S2O3 ⇌ H+ + Sulfite + Oxidized glutathione + H2S  (cytosol)
   Genes: 1590_._366_._peg_._1163 or 1590_._366_._peg_._87

5. L-Glutamate:L-cysteine gamma-ligase (ADP-forming) (rxn00646_c), EC 6.3.2.2
   ATP + L-Glutamate + L-Cysteine → ADP + Phosphate + H+ + gamma-Glutamylcysteine  (cytosol)
   Genes: 1590_._366_._peg_._710

Genes: 1590_._366_._peg_._710, 1590_._366_._peg_._2531, 1590_._366_._peg_._2223, 1590_._366_._peg_._2554, 1590_._366_._peg_._1163, 1590_._366_._peg_._87